One subsystem of Gut microbiome atlas model msp_0209, a genome-scale metabolic model of Enterobacter roggenkampii (metagenomic species pangenome msp_0209): 5 reactions.
The model file names no subsystems; reactions are grouped by the subsystem or pathway that their identifiers have in BiGG, VMH, KEGG or MetaCyc, so a group may be only a fragment of its pathway.

1. Ammonia:(acceptor) oxidoreductase, EC 1.7.1.10, 1.7.99.1
   NADH + 2 H+ + Hydroxylamine → H2O + NAD + NH3  (cytosol)

2. Nitrile aminohydrolase, EC 3.5.5.1, 3.5.5.2, 3.5.5.5, 3.5.5.7
   2 H2O + R-CN ⇌ NH3 + Carboxylic acid  (cytosol)

3. ATP:carbamate phosphotransferase, EC 2.7.2.2
   ADP + Carbamoylphosphate → ATP + H+ + Carbamate  (cytosol)

4. reduced ferredoxin:dinitrogen oxidoreductase (ATP-hydrolysing), EC 1.18.6.1
   16 H2O + 16 ATP + N2 + 8 Reducedferredoxin ⇌ 16 ADP + 16 Phosphate + 2 NH3 + 6 H+ + 8 Oxidizedferredoxin + H2  (cytosol)

5. ethylnitronate:oxygen 2-oxidoreductase (nitrite-forming), EC 1.13.12.16
   O2 + FMNH2 + Ethylnitronate → H2O + FMN + Acetaldehyde + Nitrite  (cytosol)

Subsystem: Nitrogen metabolism